Reactions with no subsystem in Ignicoccus hospitalis (strain KIN4/I / DSM 18386 / JCM 14125) (part 2 of 2)
Subsystem of Path2Models BMID000000140692, a genome-scale metabolic model of Ignicoccus hospitalis (strain KIN4/I / DSM 18386 / JCM 14125). It holds 221 reactions and 166 genes.

reaction | equation | compartment | EC | gene rule | PMID
MNXR59196_i: Glycerophosphodiester glycerophosphohydrolase | H2O + glycerol 1-phosphodiester <=> H(+) + sn-glycerol 3-phosphate(2-) + a primary alcohol | intracellular | 3.1.4.46 | MetaCyc_GHYN_1225_MONOMER | -
MNXR37387_i | a primary alcohol + 2 an oxidized cytochrome c550 <=> aldehyde + 2 a reduced cytochrome c550 | intracellular | 1.1.2.8 | MetaCyc_GHYN_650_MONOMER or MetaCyc_GHYN_1282_MONOMER | -
MNXR37389_i: alcohol:azurin oxidoreductase | a primary alcohol + an oxidized azurin <=> aldehyde + a reduced azurin | intracellular | 1.1.9.1 | MetaCyc_GHYN_650_MONOMER or MetaCyc_GHYN_1282_MONOMER | -
MNXR37386_i | 2 an oxidized cytochrome cL + a primary alcohol <=> 2 a reduced cytochrome cL + aldehyde | intracellular | 1.1.2.7 | MetaCyc_GHYN_650_MONOMER or MetaCyc_GHYN_1282_MONOMER | -
MNXR57133_i: aldehyde:ferredoxin oxidoreductase | 3 H(+) + 2 reduced ferredoxin + fatty acid anion <=> 2 oxidized ferredoxin + H2O + aldehyde | intracellular | 1.2.7.5 | MetaCyc_GHYN_27_MONOMER or MetaCyc_GHYN_1062_MONOMER | -
MNXR63636_i | H(+) + NADPH + succinyl-CoA <=> CoA + 4-oxobutanoate + NADP(+) | intracellular | 1.2.1.76 | - | -
MNXR63690_i | H(+) + NADPH + acryloyl-CoA(4-) <=> NADP(+) + propanoyl-CoA | intracellular | 1.3.1.84 | - | -
MNXR62028_i | CoA + 2-methylacetoacetyl-CoA(4-) <=> acetyl-CoA(4-) + propanoyl-CoA | intracellular | 2.3.1.9 | MetaCyc_GHYN_390_MONOMER or MetaCyc_GHYN_1449_MONOMER | -
MNXR62625_i | CoA + β-ketovaleryl-CoA <=> acetyl-CoA(4-) + propanoyl-CoA | intracellular | 2.3.1.9 | MetaCyc_GHYN_390_MONOMER or MetaCyc_GHYN_1449_MONOMER | -
MNXR61851_i | CoA + acetoacetyl-CoA <=> 2 acetyl-CoA(4-) | intracellular | 2.3.1.9 | MetaCyc_GHYN_390_MONOMER or MetaCyc_GHYN_1449_MONOMER | -
MNXR22675_i | H(+) + CoA + N-acetyl-L-2-aminoadipate <=> acetyl-CoA(4-) + L-2-aminoadipate | intracellular | - | MetaCyc_GHYN_60_MONOMER | -
MNXR24111_i | CoA + a [pyruvate dehydrogenase E2 protein] N6-S-acetyldihydrolipoyl-L-lysine <=> a [pyruvate dehydrogenase E2 protein] N6-dihydrolipoyl-L-lysine + acetyl-CoA(4-) | intracellular | 2.3.1.12 | - | -
MNXR24110_i | H(+) + NADH(2-) + a [pyruvate dehydrogenase E2 protein] N6-lipoyl-L-lysine <=> a [pyruvate dehydrogenase E2 protein] N6-dihydrolipoyl-L-lysine + NAD(+) | intracellular | 1.8.1.4 | - | -
MNXR23378_i | H(+) + NADH(2-) + a [glycine-cleavage complex H protein] N6-lipoyl-L-lysine <=> a [glycine-cleavage complex H protein] N6-dihydrolipoyl-L-lysine + NAD(+) | intracellular | 1.8.1.4 | - | -
MNXR20390_i | a [glycine-cleavage complex H protein] N6-aminomethyldihydrolipoyl-L-lysine + (6S)-5,6,7,8-tetrahydrofolate <=> a [glycine-cleavage complex H protein] N6-dihydrolipoyl-L-lysine + NH4(+) + (6R)-5,10-methylenetetrahydrofolate | intracellular | 2.1.2.10 | - | -
MNXR57584_i: pyridoxal 5'-phosphate synthase (glutamine hydrolyzing) | H(+) + pyridoxal 5'-phosphate + 4 H2O + phosphate <=> NH4(+) + D-glyceraldehyde 3-phosphate + D-ribose 5-phosphate | intracellular | 4.3.3.6 | MetaCyc_GHYN_162_MONOMER | -
MNXR59040_i: pyridoxal 5'-phosphate synthase (glutamine hydrolyzing) | H(+) + pyridoxal 5'-phosphate + 3 H2O + L-glutamate + phosphate <=> L-glutamine zwitterion + D-glyceraldehyde 3-phosphate + D-ribose 5-phosphate | intracellular | 4.3.3.6 | MetaCyc_GHYN_162_MONOMER | -
MNXR63001_i | L-glutamate + N-acetylglutaminylglutamine amide <=> L-glutamine zwitterion + N-acetylglutaminylglutamine | intracellular | - | MetaCyc_GHYN_1387_MONOMER | -
MNXR63651_i | H(+) + NADPH + malonyl-CoA <=> CoA + 3-oxopropanoate + NADP(+) | intracellular | 1.2.1.75 | MetaCyc_GHYN_774_MONOMER | -
MNXR3146_i | H(+) + (S)-2-hydroxy-2-ethyl-3-oxobutanoate + NADPH <=> (2R,3R)-2,3-dihydroxy-3-methylpentanoate + NADP(+) | intracellular | 1.1.1.86 | MetaCyc_GHYN_629_MONOMER | -
MNXR63284_i | H(+) + NADPH + acetoacetyl-CoA <=> (R)-3-hydroxybutanoyl-CoA(4-) + NADP(+) | intracellular | 1.1.1.36 | MetaCyc_GHYN_1066_MONOMER | -
MNXR2261_i: reduced-riboflavin:NADP+ oxidoreductase | 2 H(+) + riboflavin + NADPH <=> H(+) + reduced riboflavin + NADP(+) | intracellular | 1.5.1.30, 1.5.1.41 | MetaCyc_GHYN_641_MONOMER | -
MNXR24381_i | a (1'-hydroxy-3',5'-dioxo-2'-(3''-oxobutanoyl)cyclohexyl)-3,5-dioxohexanethioate-[PKS-acp] + NADPH <=> a (1',5'-dihydroxy-3'-oxo-2'-(3''-oxobutanoyl)cyclohexyl)-3,5-dioxohexanethioate-[PKS-acp] + NADP(+) | intracellular | 1.3.1.- | MetaCyc_GHYN_463_MONOMER | -
MNXR60398_i: n-alkanal:NADP+ 2-oxidoreductase | H(+) + a 2-alkenal + NADPH <=> an n-alkanal + NADP(+) | intracellular | 1.3.1.74 | MetaCyc_GHYN_1470_MONOMER | -
MNXR5632_i | H(+) + oxalatosuccinate(3-) + NADPH <=> D-threo-isocitrate(3-) + NADP(+) | intracellular | 1.1.1.-, 1.1.1.42 | MetaCyc_GHYN_1094_MONOMER | -
MNXR444_i | H2O + cis-aconitate(3-) <=> D-threo-isocitrate(3-) | intracellular | 4.2.1.3 | MetaCyc_GHYN_717_MONOMER | -
RXN-14047 | citrate <=> D-threo-isocitrate(3-) | intracellular | - | MetaCyc_GHYN_717_MONOMER | -
MNXR3069_i | D-threo-isocitrate(3-) + NADP(+) <=> CO(2) + 2-oxoglutarate + NADPH | intracellular | 1.1.1.42 | MetaCyc_GHYN_1094_MONOMER | -
MNXR62608_i | CO(2) + phosphoenolpyruvate + IDP <=> ITP(3-) + oxaloacetate | intracellular | 4.1.1.32 | MetaCyc_GHYN_353_MONOMER | -
MNXR55114_i | H(+) + 5-phosphoribosyl diphosphate + 4-aminobenzoate <=> diphosphate(3-) + CO(2) + 4-(β-D-ribofuranosyl)aminobenzene-5'-phosphate | intracellular | 2.4.2.- | MetaCyc_GHYN_1494_MONOMER | -
MNXR24112_i | H(+) + pyruvate + a [pyruvate dehydrogenase E2 protein] N6-lipoyl-L-lysine <=> CO(2) + a [pyruvate dehydrogenase E2 protein] N6-S-acetyldihydrolipoyl-L-lysine | intracellular | 1.2.4.1 | - | -
MNXR62612_i | Thiamine diphosphate + a [pyruvate dehydrogenase E2 protein] N6-S-acetyldihydrolipoyl-L-lysine <=> a [pyruvate dehydrogenase E2 protein] N6-lipoyl-L-lysine + 2-Hydroxyethyl-ThPP | intracellular | - | - | -
MNXR56370_i: 2-Acetolactate pyruvate-lyase (carboxylating) | pyruvate + 2-Hydroxyethyl-ThPP <=> H(+) + 2-acetyllactate + Thiamine diphosphate | intracellular | 2.2.1.6 | ilvB or IGNI_RS05650 | -
MNXR20389_i | glycine + a [glycine-cleavage complex H protein] N6-lipoyl-L-lysine <=> a [glycine-cleavage complex H protein] N6-aminomethyldihydrolipoyl-L-lysine + CO(2) | intracellular | 1.4.4.2 | - | -
MNXR4373_i: diphosphate phosphohydrolase | H(+) + 2 phosphate <=> diphosphate(3-) + H2O | intracellular | 3.6.1.1 | MetaCyc_GHYN_906_MONOMER | -
MNXR24844_i | ATP + a tRNA precursor + 2 CTP(3-) <=> 3 diphosphate(3-) + a tRNA containing a 3' CCA end | intracellular | 2.7.7.72 | MetaCyc_GHYN_875_MONOMER | -
MNXR20777_i | diphosphate(3-) + Cyclic-Phosphate-Terminated-RNAs + AMP <=> 3-Prime-Phosphate-Terminated-RNAs + ATP | intracellular | 6.5.1.4 | MetaCyc_GHYN_548_MONOMER | -
MNXR36946_i | H2O + ribonucleoside triphosphate <=> H(+) + diphosphate(3-) + a nucleoside monophosphate | intracellular | 3.6.1.19 | MetaCyc_GHYN_187_MONOMER or MetaCyc_GHYN_1045_MONOMER | -
MNXR62054_i | H2O + a dinucleotide (nucleic acid) <=> 2 H(+) + 2 a nucleoside monophosphate | intracellular | 3.6.1.9 | MetaCyc_GHYN_996_MONOMER | -
MNXR37948_i | DNA <=> a nucleoside monophosphate | intracellular | 3.1.11.- | MetaCyc_GHYN_437_MONOMER | -
MNXR61655_i | H2O + a RNA-DNA hybrid <=> DNA + a nucleoside monophosphate | intracellular | 3.1.26.4 | MetaCyc_GHYN_1186_MONOMER or MetaCyc_GHYN_1490_MONOMER | -
MNXR59141_i: Deoxynucleoside triphosphate:DNA deoxynucleotidyltransferase | 2'-deoxyribonucleoside triphosphate + DNA <=> diphosphate(3-) + DNA | intracellular | 2.7.7.31, 2.7.7.49, 2.7.7.7 | MetaCyc_GHYN_437_MONOMER or MetaCyc_GHYN_712_MONOMER or MetaCyc_GHYN_66_MONOMER | -
MNXR64146_i | diphosphate(3-) + AMP + a (R)-2-hydroxy straight chain 2,3,4-saturated fatty acyl CoA <=> CoA + ATP + a (R)-2-hydroxy straight chain 2,3,4-saturated fatty acid | intracellular | 6.2.1.- | - | -
MNXR63502_i | H(+) + ATP + molybdopterin(3-) <=> diphosphate(3-) + adenylyl-molybdopterin | intracellular | 2.7.7.75 | MetaCyc_GHYN_13_MONOMER | -
MNXR61222_i: adenylyl-molybdopterin:molybdate molybdate transferase (AMP-forming) | H(+) + molybdic acid + adenylyl-molybdopterin <=> 3 H(+) + AMP + H2O + MoO2-molybdopterin cofactor | intracellular | 2.10.1.1 | MetaCyc_GHYN_168_MONOMER | -
MNXR55353_i | diphosphate(3-) + (Z)-15-tetracosenoyl-CoA + AMP <=> CoA + ATP + nervonate | intracellular | 6.2.1.3 | MetaCyc_GHYN_268_MONOMER | -
RXN66-484 | pristanate + CoA + ATP <=> pristanoyl-CoA + diphosphate(3-) + AMP | intracellular | - | MetaCyc_GHYN_268_MONOMER | -
RXN66-480 | phytenate: C20H37O2 + ATP + CoA <=> phytenoyl-CoA: C41H68N7O17P3S + AMP + diphosphate(3-) | intracellular | - | MetaCyc_GHYN_268_MONOMER | -
MNXR64149_i | diphosphate(3-) + AMP + a straight chain 2,3,4-saturated fatty acyl CoA <=> CoA + ATP + a straight chain 2,3,4-saturated fatty acid | intracellular | 6.2.1.- | MetaCyc_GHYN_268_MONOMER | -
MNXR1994_i | caprate + CoA + ATP <=> diphosphate(3-) + AMP + decanoyl-CoA | intracellular | 6.2.1.3 | MetaCyc_GHYN_268_MONOMER | -
MNXR2010_i | diphosphate(3-) + AMP + oleoyl-CoA(4-) <=> CoA + ATP + oleate | intracellular | 6.2.1.3 | MetaCyc_GHYN_268_MONOMER | -
MNXR22988_i | diphosphate(3-) + AMP + acyl-CoA <=> CoA + ATP + oleate | intracellular | 6.2.1.3 | MetaCyc_GHYN_268_MONOMER | -
MNXR62726_i | diphosphate(3-) + AMP + eicosapentaenoyl-CoA <=> CoA + all-cis-5,8,11,14,17-icosapentaenoate + ATP | intracellular | 6.2.1.3 | MetaCyc_GHYN_268_MONOMER | -
MNXR62670_i | 2 H(+) + 3-oxocholest-4-en-26-oate + CoA + ATP <=> diphosphate(3-) + AMP + 3-oxocholest-4-en-26-oyl-CoA | intracellular | 6.2.1.3 | MetaCyc_GHYN_268_MONOMER | -
MNXR55347_i | diphosphate(3-) + AMP + α-linolenoyl-CoA <=> CoA + ATP + alpha-linolenate | intracellular | 6.2.1.3 | MetaCyc_GHYN_268_MONOMER | -
MNXR22341_i | diphosphate(3-) + AMP + 3-[(3aS,4S,7aS)-7a-methyl-1,5-dioxo-octahydro-1H-inden-4-yl]propanoyl-CoA <=> CoA + ATP + 9,17-dioxo-1,2,3,4,10,19-hexanorandrostan-5-oate | intracellular | 6.2.1.3 | MetaCyc_GHYN_268_MONOMER | -
MNXR64141_i | diphosphate(3-) + AMP + a 3-methyl-branched 2,3,4-saturated fatty acyl-CoA <=> CoA + ATP + a 3-methyl-branched 2,3,4-saturated fatty acid | intracellular | 6.2.1.- | MetaCyc_GHYN_268_MONOMER | -
MNXR2015_i | diphosphate(3-) + AMP + linoleoyl-CoA(4-) <=> CoA + linoleate + ATP | intracellular | 6.2.1.3 | MetaCyc_GHYN_268_MONOMER | -
RXN66-483 | a 2-methyl branched 2,3,4-saturated fatty acid: + CoA + ATP <=> a 2-methyl branched 2,3,4-saturated fatty acyl-CoA: + diphosphate(3-) + AMP | intracellular | - | MetaCyc_GHYN_268_MONOMER | -
MNXR2041_i | diphosphate(3-) + AMP + octanoyl-CoA(4-) <=> CoA + ATP + octanoate | intracellular | 6.2.1.2, 6.2.1.3 | MetaCyc_GHYN_268_MONOMER | -
MNXR61858_i | diphosphate(3-) + AMP + a 2,3,4-saturated fatty acyl CoA <=> CoA + ATP + a 2,3,4-saturated fatty acid | intracellular | 6.2.1.3 | MetaCyc_GHYN_268_MONOMER | -
MNXR14612_i | diphosphate(3-) + RNA <=> RNA + ribonucleoside triphosphate | intracellular | 2.7.7.48, 2.7.7.6 | MetaCyc_GHYN_89_MONOMER or MetaCyc_GHYN_157_MONOMER or MetaCyc_GHYN_191_MONOMER or MetaCyc_GHYN_195_MONOMER or MetaCyc_GHYN_253_MONOMER or MetaCyc_GHYN_254_MONOMER or MetaCyc_GHYN_379_MONOMER or MetaCyc_GHYN_594_MONOMER or MetaCyc_GHYN_673_MONOMER or MetaCyc_GHYN_674_MONOMER or MetaCyc_GHYN_878_MONOMER or MetaCyc_GHYN_1318_MONOMER | -
MNXR8314_i: ATP:nucleoside-diphosphate phosphotransferase | H(+) + ATP + ribonucleoside diphosphate <=> ribonucleoside triphosphate + ADP | intracellular | 2.7.4.6 | MetaCyc_GHYN_747_MONOMER | -
MNXR61937_i | diphosphate(3-) + AMP + deoxyribonucleotide <=> deoxyribonucleotide + ATP + (deoxynucleotides)(m) | intracellular | 6.5.1.1 | MetaCyc_GHYN_968_MONOMER | -
MNXR21418_i | a carboxy-adenylated small subunit of molybdopterin synthase + diphosphate(3-) <=> a small subunit of molybdopterin synthase + ATP | intracellular | 2.7.7.80 | - | -
MNXR24304_i | diphosphate(3-) + AMP + MONOMER0-4166 + phosphate <=> carbamoyl phosphate(2-) + EG10487-MONOMER + ATP | intracellular | 2.1.3.- | MetaCyc_GHYN_696_MONOMER | -
MNXR62049_i | nitrite + ferricytochrome <=> nitrate + ferrocytochrome | intracellular | 1.9.6.1 | MetaCyc_GHYN_1422_MONOMER or MetaCyc_GHYN_1425_MONOMER | -
MNXR64187_i | ADP + phosphate + succinyl-CoA <=> CoA + succinate(2-) + ATP | intracellular | 6.2.1.5 | MetaCyc_GHYN_90_MONOMER or MetaCyc_GHYN_91_MONOMER | -
MNXR22215_i | 2 Fe(2+) + 2 dioxygen <=> 2 Fe(3+) + 2 superoxide | intracellular | - | - | -
MNXR20792_i | (S)-4,5-dihydroxypentane-2,3-dione <=> (2S,4S)-2-methyl-2,4-dihydroxydihydrofuran-3-one | intracellular | - | - | -
MNXR20794_i | H2O + (2S,4S)-2-methyl-2,4-dihydroxydihydrofuran-3-one <=> (2S,4S)-2-methyl-2,3,3,4-tetrahydroxytetrahydrofuran | intracellular | - | - | -
MNXR22557_i | pyruvate + hydroxylamine <=> H2O + pyruvate oxime | intracellular | - | - | -
MNXR62124_i | (S)-4,5-dihydroxypentane-2,3-dione <=> (2R,4S)-2-methyl-2,4-dihydroxydihydrofuran-3-one | intracellular | - | - | -
MNXR62125_i | H2O + (2R,4S)-2-methyl-2,4-dihydroxydihydrofuran-3-one <=> (2R,4S)-2-methyltetrahydrofuran-2,3,3,4-tetrol | intracellular | - | - | -
MNXR24255_i | beta-D-ribose <=> aldehydo-D-ribose | intracellular | - | - | -
MNXR5507_i | H2O + cytidine <=> aldehydo-D-ribose + cytosine | intracellular | 3.2.2.- | - | -
MNXR48354_i | a tRNA pseudouridine38-40 <=> a tRNA uridine38-40 | intracellular | 5.4.99.12 | MetaCyc_GHYN_1295_MONOMER | -
MNXR62606_i | H2O + Asn-tRNA(Asn) <=> 2 H(+) + L-asparagine zwitterion + tRNA(Asn) | intracellular | 3.1.1.29 | MetaCyc_GHYN_742_MONOMER | -
MNXR19655_i | DNA combined with exogenous DNA to form a recombinational junction <=> resolution of recombinational junction formation of two intact strands | intracellular | 3.1.22.4 | MetaCyc_GHYN_1159_MONOMER | -
MNXR61873_i | H2O + N-substituted aminoacyl-tRNA <=> an N-substituted amino acid + polynucleotide | intracellular | 3.1.1.29 | MetaCyc_GHYN_742_MONOMER | -
MNXR19648_i | an AP(apurinic or apyrimidinic) site created by glycosylic bond cleavage <=> AP site removed from DNA | intracellular | 3.1.21.2 | MetaCyc_GHYN_1123_MONOMER | -
MNXR2834_i: GTP 7,8-8,9-dihydrolase | H2O + GTP <=> H(+) + formate + 7,8-dihydroneopterin 3'-triphosphate(4-) | intracellular | 3.5.4.16 | MetaCyc_GHYN_654_MONOMER | -
MNXR2552_i: glycinamide ribonucleotide transformylase | H(+) + N(2)-formyl-N(1)-(5-phospho-D-ribosyl)glycinamide(2-) + ADP + phosphate <=> ATP + formate + N(1)-(5-phospho-D-ribosyl)glycinamide(1-) | intracellular | 2.1.2.- | MetaCyc_GHYN_1466_MONOMER | -
MNXR63854_i | 7-ammoniomethyl-7-deazaguanine + a guanine34 in tRNA <=> a 7-aminomethyl-7-deazaguanosine34 in tRNA + guanine | intracellular | 2.4.2.29 | MetaCyc_GHYN_493_MONOMER | -
MNXR62085_i | H(+) + queuine + a guanine34 in tRNA <=> guanine + queuosine at position 34 of a tRNA | intracellular | 2.4.2.29 | MetaCyc_GHYN_493_MONOMER | -
MNXR9194_i | a 23S rRNA pseudouridine746 <=> a 23S rRNA uridine746 | intracellular | 5.4.99.29 | MetaCyc_GHYN_950_MONOMER | -
MNXR63873_i | single-stranded DNA <=> a short RNA Segment | intracellular | 2.7.7.- | MetaCyc_GHYN_65_MONOMER or MetaCyc_GHYN_83_MONOMER or MetaCyc_GHYN_881_MONOMER | -
MNXR61477_i | H2O + an (S)-2-haloacid <=> (R)-2-hydroxyacid + halide | intracellular | 3.8.1.10, 3.8.1.2 | MetaCyc_GHYN_862_MONOMER | -
MNXR61924_i | D-lyxose <=> D-ribulose | intracellular | 5.3.1.3 | MetaCyc_GHYN_799_MONOMER | -
MNXR22676_i | ATP + N-acetyl-L-2-aminoadipate <=> N-acetyl-L-2-aminoadipate 6-phosphate + ADP | intracellular | - | MetaCyc_GHYN_642_MONOMER | -
MNXR24308_i | a tRNA precursor with a 5' extension <=> a single-stranded RNA + an uncharged tRNA | intracellular | 3.1.26.5 | MetaCyc_GHYN_612_MONOMER | -
MNXR19665_i | a tRNA precursor with a 5' extension and a short 3' extension <=> a single-stranded RNA + a tRNA precursor with a short 3' extension | intracellular | 3.1.26.5 | MetaCyc_GHYN_612_MONOMER | -
MNXR26753_i | 2 plastoquinol-9 + dioxygen <=> 2 plastoquinone-9 + 2 H2O + 4 hnu | intracellular | 1.10.3.9 | MetaCyc_GHYN_560_MONOMER | -
MNXR24194_i | a DNA segment <=> a DNA segment in reverse orientation | intracellular | 5.99.1.- | MetaCyc_GHYN_496_MONOMER | -
MNXR2316_i | (6R)-5,10-methenyltetrahydrofolate + ADP + phosphate <=> (6S)-5-formyltetrahydrofolate(2-) + ATP | intracellular | 6.3.3.2 | MetaCyc_GHYN_373_MONOMER | -
MNXR9190_i | a tRNA pseudouridine55 <=> a tRNA uridine55 | intracellular | 5.4.99.25 | MetaCyc_GHYN_354_MONOMER | -
MNXR61737_i | a DNA containing pyrimidine dimer + H2O <=> a DNA containing abasic site | intracellular | 3.2.2.17 | MetaCyc_GHYN_349_MONOMER | -
MNXR20028_i | a 3'-terminal unsaturated sugar + a 5'-phosphopolynucleotide <=> a DNA containing abasic site | intracellular | 4.2.99.18 | MetaCyc_GHYN_1418_MONOMER | -
MNXR62032_i | (S)-methylmalonyl-CoA <=> (R)-methylmalonyl-CoA | intracellular | 5.1.99.1 | - | -
MNXR62033_i | (R)-methylmalonyl-CoA <=> succinyl-CoA | intracellular | 5.4.99.2 | - | -
MNXR64180_i | a quinone + shikimate <=> a quinol + 3-Dehydroshikimate | intracellular | 1.1.5.8 | MetaCyc_GHYN_225_MONOMER | -
MNXR24138_i | a DNA containing a apyrimidinic site <=> a damaged DNA pyrimidine | intracellular | 4.2.99.18 | MetaCyc_GHYN_1418_MONOMER | -
MNXR49336_i | peptidylproline (ω = 180) <=> peptidylproline (ω = 0) | intracellular | 5.2.1.8 | MetaCyc_GHYN_61_MONOMER | -
MNXR61838_i | ATP + double-stranded DNA <=> a negatively supercoiled DNA + ADP + phosphate | intracellular | 5.99.1.3 | MetaCyc_GHYN_432_MONOMER or MetaCyc_GHYN_531_MONOMER or MetaCyc_GHYN_1083_MONOMER or MetaCyc_GHYN_1121_MONOMER | -
MNXR20040_i | a negatively supercoiled DNA <=> a relaxed DNA | intracellular | 5.99.1.2 | MetaCyc_GHYN_9_MONOMER | -
MNXR11794_i: ATP:D-hexose 6-phosphotransferase | H(+) + D-hexose 6-phosphate + ADP <=> D-hexose + ATP | intracellular | 2.7.1.1 | MetaCyc_GHYN_1404_MONOMER | -
MNXR61653_i | H2O + a tRNA precursor <=> mature tRNA + a single-stranded oligoribonucleotide | intracellular | 3.1.26.11 | MetaCyc_GHYN_1067_MONOMER | -
MNXR21891_i | H2O + ADP ribose 1'',2''-cyclic phosphate <=> H(+) + ADP-D-ribose 1''-phosphate(4-) | intracellular | 3.1.4.- | - | -
MNXR9408_i | H2O + ADP-D-ribose 1''-phosphate(4-) <=> ADP-D-ribose + phosphate | intracellular | 3.1.3.84 | - | -
MNXR59119_i: ATP:protein phosphotransferase | ATP + protein polypeptide chain <=> a phosphoprotein + ADP | intracellular | 2.7.1.13, 2.7.11.1, 2.7.11.10, 2.7.11.11, 2.7.11.12, 2.7.11.13, 2.7.11.17, 2.7.11.21, 2.7.11.22, 2.7.11.24, 2.7.11.25, 2.7.11.30, 2.7.11.8, 2.7.11.9, 2.7.12.1, 2.7.12.2 | MetaCyc_GHYN_450_MONOMER or MetaCyc_GHYN_697_MONOMER | -
MNXR20180_i | crotonoyl-CoA(4-) + a reduced electron-transfer flavoprotein <=> an oxidized electron-transfer flavoprotein + butanoyl-CoA | intracellular | 1.3.8.1 | - | -
MNXR61487_i | a DNA containing 6-O-methylguanine + peptidyl-cysteine <=> DNA (without 6-O-methylguanine) + a protein-S-methyl-L-cysteine | intracellular | 2.1.1.63 | MetaCyc_GHYN_663_MONOMER | -
MNXR24365_i | H2O + dATP + an oxidized flavodoxin <=> ATP + a reduced flavodoxin | intracellular | - | - | -
MNXR24363_i | H2O + dCTP(3-) + an oxidized flavodoxin <=> a reduced flavodoxin + CTP(3-) | intracellular | - | - | -
MNXR24364_i | H2O + an oxidized flavodoxin + dUTP(3-) <=> UTP (3-) + a reduced flavodoxin | intracellular | - | - | -
MNXR49443_i | dipeptide <=> a small peptide | intracellular | - | MetaCyc_GHYN_504_MONOMER | -
BIOMASS_REACTION | glycine + L-tyrosine zwitterion + L-aspartate(1-) + L-lysinium(1+) + L-threonine zwitterion + L-isoleucine zwitterion + L-leucine zwitterion + L-valine zwitterion + L-argininium(1+) + L-asparagine zwitterion + glutamate(1-) + L-glutamine zwitterion + L-proline + L-histidine zwitterion + L-alanine zwitterion + L-serine + L-cysteine zwitterion + L-methionine zwitterion + L-phenylalanine + L-tryptophan zwitterion + AMP + GMP(3-) + CMP + UMP(2-) + dAMP + dGMP(2-) + dCMP(2-) + dTMP + glycogen + ATP => ADP + phosphate + biomass | biomass | - | - | -
MNXR63987_i | H2O + dADP + an oxidized NrdH glutaredoxin-like protein <=> ADP + a reduced NrdH glutaredoxin-like protein | intracellular | 1.17.4.- | - | -
MNXR62119_i | CDP + an oxidized NrdH glutaredoxin-like protein <=> H2O + dCDP + a reduced NrdH glutaredoxin-like protein | intracellular | 1.17.4.- | - | -
MNXR63986_i | UDP + a reduced NrdH glutaredoxin-like protein <=> H2O + dUDP + an oxidized NrdH glutaredoxin-like protein | intracellular | 1.17.4.- | - | -